One subsystem of Model Exported from COBRA Toolbox (VorholtLab/PhyllosphereDynamics), a genome-scale metabolic model of an organism or community that the file does not name: 12 reactions and 7 genes.

1. Pyridoxine kinase, EC 2.7.1.35
   ATP + Pyridoxine → ADP + H+ + Pyridoxine 5'-phosphate  (cytosol)
   Genes: WP_062444169.1
   Rhea 25108, 25109; KEGG R01909; MetaNetX MNXR103362

2. Pyridoxine 5'-phosphate oxidase, EC 1.4.3.5
   O_2 + Pyridoxine 5'-phosphate → Hydrogen peroxide + Pyridoxal 5'-phosphate  (cytosol)
   Genes: WP_062438428.1
   Rhea 15149, 15150; KEGG R00278; MetaNetX MNXR102438

3. Pyridoxine oxidase, EC 1.1.3.12, 1.4.3.5
   O_2 + Pyridoxine → Hydrogen peroxide + Pyridoxal  (cytosol)
   Genes: WP_062438428.1
   Rhea 15033, 15034; KEGG R01711; MetaNetX MNXR103363

4. Pyridoxal kinase, EC 2.7.1.35
   ATP + Pyridoxal → ADP + H+ + Pyridoxal 5'-phosphate  (cytosol)
   Genes: WP_062444169.1
   Rhea 10224, 10225; KEGG R00174; MetaNetX MNXR103361

5. 4-Hydroxy-L-threonine synthase, EC 4.2.3.1
   H_2O + O-Phospho-4-hydroxy-L-threonine → 4-Hydroxy-L-threonine + Phosphate  (cytosol)
   Genes: WP_062438372.1
   Rhea 30659, 30660; KEGG R05086; MetaNetX MNXR95024

6. Erythrose 4-phosphate dehydrogenase, EC 1.2.1.72
   D-Erythrose 4-phosphate + H_2O + Nicotinamide adenine dinucleotide ⇌ 4-Phospho-D-erythronate + 2 H+ + Nicotinamide adenine dinucleotide - reduced  (cytosol)
   Genes: WP_062439786.1
   Rhea 12056, 12057; KEGG R01825; MetaNetX MNXR97842

7. Erythronate 4-phosphate (4per) dehydrogenase, EC 1.1.1.290
   4-Phospho-D-erythronate + Nicotinamide adenine dinucleotide ⇌ H+ + Nicotinamide adenine dinucleotide - reduced + 2-Oxo-3-hydroxy-4-phosphobutanoate  (cytosol)
   Rhea 18829, 18830; KEGG R04210; MetaNetX MNXR102495

8. O-Phospho-4-hydroxy-L-threonine:2-oxoglutarate aminotransferase, EC 2.6.1.52
   L-Glutamate + 2-Oxo-3-hydroxy-4-phosphobutanoate ⇌ 2-Oxoglutarate + O-Phospho-4-hydroxy-L-threonine  (cytosol)
   Rhea 16573, 16574; KEGG R05085; MetaNetX MNXR102169

9. Pyridoxine 5'-phosphate synthase
   1-deoxy-D-xylulose 5-phosphate + Nicotinamide adenine dinucleotide + O-Phospho-4-hydroxy-L-threonine → CO_2 + 2 H_2O + H+ + Nicotinamide adenine dinucleotide - reduced + Pyridoxine 5'-phosphate + Phosphate  (cytosol)
   Genes: WP_062438965.1 or (WP_062438965.1 and WP_062440661.1) or (WP_062440661.1 and WP_062442711.1)
   MetaNetX MNXR102439

10. Hypothetical enyme, EC 3.1.3.74
   H_2O + Pyridoxamine 5'-phosphate → Phosphate + Pyridoxamine  (cytosol)
   Rhea 25135, 25136; KEGG R02494; MetaNetX MNXR100763

11. Pyridoxamine kinase, EC 2.7.1.35
   ATP + Pyridoxamine → ADP + H+ + Pyridoxamine 5'-phosphate  (cytosol)
   Genes: WP_062444169.1
   Rhea 25104, 25105; KEGG R02493; MetaNetX MNXR103357

12. Pyridoxamine 5'-phosphate oxidase, EC 1.4.3.5
   H_2O + O_2 + Pyridoxamine 5'-phosphate → Hydrogen peroxide + Ammonium + Pyridoxal 5'-phosphate  (cytosol)
   Genes: WP_062438428.1
   Rhea 15817, 15818; KEGG R00277; MetaNetX MNXR103355

Subsystem: Vitamin B6 metabolism